Pathway: O-Antigen repeat unit biosynthesis - Mycobacterium canettii CIPT 140070008
KEGG pathway mcv00542
Organism: Mycobacterium canettii CIPT 140070008 (Prokaryotes > Bacteria > Actinomycetota > Mycobacterium)
The steps and any description are KEGG's general ones. This genome's genes are matched to them by orthology.
Class: Metabolism > Glycan biosynthesis and metabolism

[Genes]
  rfe (BN43_30390): Putative undecapaprenyl-phosphate alpha-N-acetylglucosaminyltransferase Rfe (UDP-GlcNac transferase) [K02851; EC 2.7.8.33, 2.7.8.35]
